Transport, Inner Membrane in Escherichia coli str. K-12 substr. MG1655 (part 1 of 2)
Subsystem of eciML1515-isozyme (HanhanXioyoge/ECOMAP), a genome-scale metabolic model of Escherichia coli str. K-12 substr. MG1655. It holds 343 reactions and 216 genes.
The model file names no subsystems; reactions are grouped by the subsystem or pathway that their identifiers have in BiGG, VMH, KEGG or MetaCyc, so a group may be only a fragment of its pathway.

- 1,2-Diacyl-sn-glycerol (didodecanoyl, n-C12:0) [periplasm] => 1,2-Diacyl-sn-glycerol (didodecanoyl, n-C12:0) [cytosol]. 1,2 diacylglycerol transport via flipping (periplasm to cytoplasm, n-C12:0), no gene assigned.
- 1,2-Diacyl-sn-glycerol (ditetradecanoyl, n-C14:0) [periplasm] => 1,2-Diacyl-sn-glycerol (ditetradecanoyl, n-C14:0) [cytosol]. 1,2 diacylglycerol transport via flipping (periplasm to cytoplasm, n-C14:0), no gene assigned.
- 1,2-Diacyl-sn-glycerol (ditetradec-7-enoyl, n-C14:1) [periplasm] => 1,2-Diacyl-sn-glycerol (ditetradec-7-enoyl, n-C14:1) [cytosol]. 1,2 diacylglycerol transport via flipping (periplasm to cytoplasm, n-C14:1), no gene assigned.
- 1,2-Diacyl-sn-glycerol (dihexadecanoyl, n-C16:0) [periplasm] => 1,2-Diacyl-sn-glycerol (dihexadecanoyl, n-C16:0) [cytosol]. 1,2 diacylglycerol transport via flipping (periplasm to cytoplasm, n-C16:0), no gene assigned.
- 1,2-Diacyl-sn-glycerol (dihexadec-9-enoyl, n-C16:1) [periplasm] => 1,2-Diacyl-sn-glycerol (dihexadec-9-enoyl, n-C16:1) [cytosol]. 1,2 diacylglycerol transport via flipping (periplasm to cytoplasm, n-C16:1), no gene assigned.
- 1,2-Diacyl-sn-glycerol (dioctadecanoyl, n-C18:0) [periplasm] => 1,2-Diacyl-sn-glycerol (dioctadecanoyl, n-C18:0) [cytosol]. 1,2 diacylglycerol transport via flipping (periplasm to cytoplasm, n-C18:0), no gene assigned.
- 1,2-Diacyl-sn-glycerol (dioctadec-11-enoyl, n-C18:1) [periplasm] => 1,2-Diacyl-sn-glycerol (dioctadec-11-enoyl, n-C18:1) [cytosol]. 1,2 diacylglycerol transport via flipping (periplasm to cytoplasm, n-C18:1), no gene assigned.
- 1,4-alpha-D-glucan [periplasm] + ATP [cytosol] + H2O [cytosol] + 0.113517 prot_pool [cytosol] => 1,4-alpha-D-glucan [cytosol] + ADP [cytosol] + H+ [cytosol] + Phosphate [cytosol]. 1,4-alpha-D-glucan transport via ABC system (periplasm), encoded by malG and malE and malK and malF.
- 2,3-diaminopropionate [periplasm] + H+ [periplasm] => 2,3-diaminopropionate [cytosol] + H+ [cytosol]. 2,3-diaminopropionate transport in via proton symport, no gene assigned.
- 2,3-Dioxo-L-gulonate [periplasm] + Sodium [periplasm] + 1.05613 prot_pool [cytosol] => 2,3-Dioxo-L-gulonate [cytosol] + Sodium [cytosol]. Na+/ 2,3-Dioxo-L-gulonate symport (periplasm), encoded by yiaM and yiaO and yiaN.
- 2-dodecanoyl-sn-glycerol 3-phosphate [periplasm] => 2-dodecanoyl-sn-glycerol 3-phosphate [cytosol]. 2-Acyl-sn-glycero-3-phosphatidate (n-C12:0) transporter via facilitated diffusion (periplasm), encoded by lplT.
- 2-tetradecanoyl-sn-glycerol 3-phosphate [periplasm] => 2-tetradecanoyl-sn-glycerol 3-phosphate [cytosol]. 2-Acyl-sn-glycero-3-phosphatidate (n-C14:0) transporter via facilitated diffusion (periplasm), encoded by lplT.
- 2-tetradec-7-enoyl-sn-glycerol 3-phosphate [periplasm] => 2-tetradec-7-enoyl-sn-glycerol 3-phosphate [cytosol]. 2-Acyl-sn-glycero-3-phosphatidate (n-C14:1) transporter via facilitated diffusion (periplasm), encoded by lplT.
- 2-hexadecanoyl-sn-glycerol 3-phosphate [periplasm] => 2-hexadecanoyl-sn-glycerol 3-phosphate [cytosol]. 2-Acyl-sn-glycero-3-phosphatidate (n-C16:0) transporter via facilitated diffusion (periplasm), encoded by lplT.
- 2-hexadec-9-enoyl-sn-glycerol 3-phosphate [periplasm] => 2-hexadec-9-enoyl-sn-glycerol 3-phosphate [cytosol]. 2-Acyl-sn-glycero-3-phosphatidate (n-C16:1) transporter via facilitated diffusion (periplasm), encoded by lplT.
- 2-octadecanoyl-sn-glycerol 3-phosphate [periplasm] => 2-octadecanoyl-sn-glycerol 3-phosphate [cytosol]. 2-Acyl-sn-glycero-3-phosphatidate (n-C18:0) transporter via facilitated diffusion (periplasm), encoded by lplT.
- 2-octadec-11-enoyl-sn-glycerol 3-phosphate [periplasm] => 2-octadec-11-enoyl-sn-glycerol 3-phosphate [cytosol]. 2-Acyl-sn-glycero-3-phosphatidate (n-C18:1) transporter via facilitated diffusion (periplasm), encoded by lplT.
- 2-Acyl-sn-glycero-3-phosphoethanolamine (n-C12:0) [periplasm] => 2-Acyl-sn-glycero-3-phosphoethanolamine (n-C12:0) [cytosol]. 2-Acyl-sn-glycero-3-phosphoethanolamine (n-C12:0) transporter via facilitated diffusion (periplasm), encoded by lplT.
- 2-Acyl-sn-glycero-3-phosphoethanolamine (n-C14:0) [periplasm] => 2-Acyl-sn-glycero-3-phosphoethanolamine (n-C14:0) [cytosol]. 2-Acyl-sn-glycero-3-phosphoethanolamine (n-C14:0) transporter via facilitated diffusion (periplasm), encoded by lplT.
- 2-Acyl-sn-glycero-3-phosphoethanolamine (n-C14:1) [periplasm] => 2-Acyl-sn-glycero-3-phosphoethanolamine (n-C14:1) [cytosol]. 2-Acyl-sn-glycero-3-phosphoethanolamine (n-C14:1) transporter via facilitated diffusion (periplasm), encoded by lplT.
- 2-Acyl-sn-glycero-3-phosphoethanolamine (n-C16:0) [periplasm] => 2-Acyl-sn-glycero-3-phosphoethanolamine (n-C16:0) [cytosol]. 2-Acyl-sn-glycero-3-phosphoethanolamine (n-C16:0) transporter via facilitated diffusion (periplasm), encoded by lplT.
- 2-Acyl-sn-glycero-3-phosphoethanolamine (n-C16:1) [periplasm] => 2-Acyl-sn-glycero-3-phosphoethanolamine (n-C16:1) [cytosol]. 2-Acyl-sn-glycero-3-phosphoethanolamine (n-C16:1) transporter via facilitated diffusion (periplasm), encoded by lplT.
- 2-Acyl-sn-glycero-3-phosphoethanolamine (n-C18:0) [periplasm] => 2-Acyl-sn-glycero-3-phosphoethanolamine (n-C18:0) [cytosol]. 2-Acyl-sn-glycero-3-phosphoethanolamine (n-C18:0) transporter via facilitated diffusion (periplasm), encoded by lplT.
- 2-Acyl-sn-glycero-3-phosphoethanolamine (n-C18:1) [periplasm] => 2-Acyl-sn-glycero-3-phosphoethanolamine (n-C18:1) [cytosol]. 2-Acyl-sn-glycero-3-phosphoethanolamine (n-C18:1) transporter via facilitated diffusion (periplasm), encoded by lplT.
- 2-Acyl-sn-glycero-3-phosphoglycerol (n-C12:0) [periplasm] => 2-Acyl-sn-glycero-3-phosphoglycerol (n-C12:0) [cytosol]. 2-Acyl-sn-glycero-3-phosphoglycerol (n-C12:0) transporter via facilitated diffusion (periplasm), encoded by lplT.
- 2-Acyl-sn-glycero-3-phosphoglycerol (n-C14:0) [periplasm] => 2-Acyl-sn-glycero-3-phosphoglycerol (n-C14:0) [cytosol]. 2-Acyl-sn-glycero-3-phosphoglycerol (n-C14:0) transporter via facilitated diffusion (periplasm), encoded by lplT.
- 2-Acyl-sn-glycero-3-phosphoglycerol (n-C14:1) [periplasm] => 2-Acyl-sn-glycero-3-phosphoglycerol (n-C14:1) [cytosol]. 2-Acyl-sn-glycero-3-phosphoglycerol (n-C14:1) transporter via facilitated diffusion (periplasm), encoded by lplT.
- 2-Acyl-sn-glycero-3-phosphoglycerol (n-C16:0) [periplasm] => 2-Acyl-sn-glycero-3-phosphoglycerol (n-C16:0) [cytosol]. 2-Acyl-sn-glycero-3-phosphoglycerol (n-C16:0) transporter via facilitated diffusion (periplasm), encoded by lplT.
- 2-Acyl-sn-glycero-3-phosphoglycerol (n-C16:1) [periplasm] => 2-Acyl-sn-glycero-3-phosphoglycerol (n-C16:1) [cytosol]. 2-Acyl-sn-glycero-3-phosphoglycerol (n-C16:1) transporter via facilitated diffusion (periplasm), encoded by lplT.
- 2-Acyl-sn-glycero-3-phosphoglycerol (n-C18:0) [periplasm] => 2-Acyl-sn-glycero-3-phosphoglycerol (n-C18:0) [cytosol]. 2-Acyl-sn-glycero-3-phosphoglycerol (n-C18:0) transporter via facilitated diffusion (periplasm), encoded by lplT.
- 2-Acyl-sn-glycero-3-phosphoglycerol (n-C18:1) [periplasm] => 2-Acyl-sn-glycero-3-phosphoglycerol (n-C18:1) [cytosol]. 2-Acyl-sn-glycero-3-phosphoglycerol (n-C18:1) transporter via facilitated diffusion (periplasm), encoded by lplT.
- 2 Deoxy D glucose [periplasm] + Phosphoenolpyruvate [cytosol] + 0.21614 prot_pool [cytosol] => 2 Deoxy D glucose 6 phosphate [cytosol] + Pyruvate [cytosol]. 2-Deoxy-D-glucose transport via PEP:Pyr PTS (periplasm), encoded by ptsH and manX and manZ and ptsI and manY.
- H+ [cytosol] + Pyruvate [cytosol] => H+ [periplasm] + Pyruvate [periplasm]. Pyruvate reversible transport via proton symport (periplasm) (reversible), no gene assigned.
- H+ [periplasm] + Pyruvate [periplasm] => H+ [cytosol] + Pyruvate [cytosol]. Pyruvate reversible transport via proton symport (periplasm), no gene assigned.
- 3-Hydroxypropanoate [cytosol] + H+ [cytosol] => 3-Hydroxypropanoate [periplasm] + H+ [periplasm]. 3-hydroxypropionate transport via proton symport (periplasm), no gene assigned.
- 4-Hydroxybenzoate [cytosol] + H+ [periplasm] + 1.15776 prot_pool [cytosol] => 4-Hydroxybenzoate [periplasm] + H+ [cytosol]. 4-hydroxybenzoate transport out via antiporter, encoded by aaeB and aaeA.
- 5-Methylthio-D-ribose [cytosol] + H+ [cytosol] => 5-Methylthio-D-ribose [periplasm] + H+ [periplasm]. 5-Methylthio-D-ribose transport via proton symport (periplasm), no gene assigned.
- N-Acetyl-D-mannosamine [periplasm] + Phosphoenolpyruvate [cytosol] + 0.21614 prot_pool [cytosol] => N-Acetyl-D-mannosamine 6-phosphate [cytosol] + Pyruvate [cytosol]. N-acetyl-D-mannosamine transport via PTS  (periplasm), encoded by ptsH and manY and ptsI and manX and manZ.
- N-Acetylmuramate [periplasm] + Phosphoenolpyruvate [cytosol] + 0.18289 prot_pool [cytosol] => N-acetylmuramate 6-phosphate [cytosol] + Pyruvate [cytosol]. N-acetylmuramate transport via PEP:Pyr PTS (periplasm), encoded by crr and ptsI and ptsH and murP.
- N-Acetylneuraminate [periplasm] + H+ [periplasm] + 0.572126 prot_pool [cytosol] => N-Acetylneuraminate [cytosol] + H+ [cytosol]. N-acetylneuraminate proton symport (periplasm), encoded by nanT.
- Adenosylcobalamin [periplasm] + ATP [cytosol] + H2O [cytosol] + 1.49025 prot_pool [cytosol] => Adenosylcobalamin [cytosol] + ADP [cytosol] + H+ [cytosol] + Phosphate [cytosol]. Adenosylcobalamin transport via ABC system (periplasm), encoded by btuD and btuF and btuC.
- D-Allose [periplasm] + ATP [cytosol] + H2O [cytosol] + 3.14 prot_pool [cytosol] => ADP [cytosol] + D-Allose [cytosol] + H+ [cytosol] + Phosphate [cytosol]. D-allose transport via ABC system (periplasm), encoded by alsA and alsB and alsC.
- Aerobactin [periplasm] + ATP [cytosol] + H2O [cytosol] + 4.71603 prot_pool [cytosol] => ADP [cytosol] + Aerobactin [cytosol] + H+ [cytosol] + Phosphate [cytosol]. Aerobactin transport via ABC system (periplasm), encoded by fhuC and fhuB and fhuD.
- L-Ascorbate [periplasm] + Phosphoenolpyruvate [cytosol] + 0.196949 prot_pool [cytosol] => L-ascorbate-6-phosphate [cytosol] + Pyruvate [cytosol]. L-ascorbate transport via PEP:Pyr PTS (periplasm), encoded by ulaC and ulaA and ptsH and ptsI and ulaB.
- Arsenite [cytosol] + ATP [cytosol] + H2O [cytosol] + 36.8081 prot_pool [cytosol] => ADP [cytosol] + Arsenite [periplasm] + H+ [cytosol] + Phosphate [cytosol]. Arsenite efflux via ATP hydrolysis (periplasm) (EC 3.6.3.16), encoded by arsB.
- L-Aspartate [periplasm] + ATP [cytosol] + H2O [cytosol] + 0.39389 prot_pool [cytosol] => ADP [cytosol] + L-Aspartate [cytosol] + H+ [cytosol] + Phosphate [cytosol]. L-aspartate transport via ABC system (periplasm) (EC 3.6.3.21), encoded by gltJ and gltL and gltI and gltK.
- L-Aspartate [periplasm] <=> L-Aspartate [cytosol]. L-aspartate uptake via facillitated diffusion, encoded by dauA.
- L-Aspartate [periplasm] + 2 H+ [periplasm] + 0.485427 prot_pool [cytosol] => L-Aspartate [cytosol] + 2 H+ [cytosol]. Aspartate transport via proton symport (2 H) (periplasm), encoded by dctA.
- L-Aspartate [periplasm] + H+ [periplasm] + 0.503835 prot_pool [cytosol] => L-Aspartate [cytosol] + H+ [cytosol]. L-aspartate transport in via proton symport (periplasm), encoded by gltP.
- Beta-Alanine [periplasm] + H+ [periplasm] + 0.551923 prot_pool [cytosol] => Beta-Alanine [cytosol] + H+ [cytosol]. Beta-alanine transport in via proton symport (periplasm), encoded by cycA.
- Biotin [periplasm] + H+ [periplasm] => Biotin [cytosol] + H+ [cytosol]. Biotin transport via proton symport (periplasm), no gene assigned.
- 1,5-Diaminopentane [cytosol] + H+ [periplasm] + L-Lysine [periplasm] + 0.498558 prot_pool [cytosol] => 1,5-Diaminopentane [periplasm] + H+ [cytosol] + L-Lysine [cytosol]. Lysine/Cadaverine antiporter (periplasm), encoded by cadB.
- ATP [cytosol] + Cobinamide [periplasm] + H2O [cytosol] + 30.6609 prot_pool [cytosol] => ADP [cytosol] + Cobinamide [cytosol] + H+ [cytosol] + Phosphate [cytosol]. Cobinamide transport via ABC system (uptake, periplasm) (EC 3.6.3.33), encoded by btuC and btuF and btuD.
- ATP [cytosol] + Cob(I)alamin [periplasm] + H2O [cytosol] + 30.6609 prot_pool [cytosol] => ADP [cytosol] + Cob(I)alamin [cytosol] + H+ [cytosol] + Phosphate [cytosol]. Cob(1)alamin transport via ABC system (periplasm) (EC 3.6.3.33), encoded by btuD and btuF and btuC.
- ATP [cytosol] + Cys Gly [periplasm] + H2O [cytosol] + 4.11076 prot_pool [cytosol] => ADP [cytosol] + Cys Gly [cytosol] + H+ [cytosol] + Phosphate [cytosol]. L-Cysteinylglycine (Cys-Gly) transport via ABC system (periplasm), encoded by dppA and dppC and dppB and dppF and dppD.
- Methane [cytosol] => Methane [periplasm]. Methane Transport(periplasm), no gene assigned.
- Cholate c [cytosol] + H+ [periplasm] + 0.477436 prot_pool [cytosol] => Cholate c [periplasm] + H+ [cytosol]. Cholate transport via proton antiport, encoded by mdtM.
- N,N'-diacetylchitobiose [periplasm] + Phosphoenolpyruvate [cytosol] + 0.188678 prot_pool [cytosol] => Diacetylchitobiose-6-phosphate [cytosol] + Pyruvate [cytosol]. Chitobiose transport via PEP:Pyr PTS (periplasm), encoded by (chbB and chbC and chbA) and ptsH and ptsI.
- CO2 [periplasm] <=> CO2 [cytosol]. CO2 transporter via diffusion (periplasm), no gene assigned.
- ATP [cytosol] + Coprogen [periplasm] + H2O [cytosol] + 4.9158 prot_pool [cytosol] => ADP [cytosol] + Coprogen [cytosol] + H+ [cytosol] + Phosphate [cytosol]. Coprogen transport via ABC system (periplasm), encoded by fhuC and fhuB and fhuD.
- Cytosine [periplasm] + H+ [periplasm] + 0.466346 prot_pool [cytosol] => Cytosine [cytosol] + H+ [cytosol]. Cytosine transport in via proton symport (periplasm), encoded by codB.
- Cyanate [periplasm] + H+ [periplasm] + 0.441891 prot_pool [cytosol] => Cyanate [cytosol] + H+ [cytosol]. Cyanate transport via proton symport (periplasm), encoded by cynX.
- ATP [cytosol] + D-Cysteine [periplasm] + H2O [cytosol] => ADP [cytosol] + D-Cysteine [cytosol] + H+ [cytosol] + Phosphate [cytosol]. D-cysteine uptake via ABC system (periplasm), no gene assigned.
- L Cystine [cytosol] + 0.351132 prot_pool [cytosol] => L Cystine [periplasm]. Cystine efflux transport, encoded by yijE.
- D-Alanine [periplasm] + H+ [periplasm] + 0.551923 prot_pool [cytosol] => D-Alanine [cytosol] + H+ [cytosol]. D-alanine transport in via proton symport (periplasm), encoded by cycA.
- Meso-2,6-Diaminoheptanedioate [periplasm] + ATP [cytosol] + H2O [cytosol] => Meso-2,6-Diaminoheptanedioate [cytosol] + ADP [cytosol] + H+ [cytosol] + Phosphate [cytosol]. M-diaminopimelic acid ABC transport (periplasm), no gene assigned.
- Deoxyguanosine [periplasm] + H+ [periplasm] + 0.495609 prot_pool [cytosol] => Deoxyguanosine [cytosol] + H+ [cytosol]. Deoxyguanosine transport in via proton symport (periplasm), encoded by nupG.
- Dihydroxyacetone [periplasm] <=> Dihydroxyacetone [cytosol]. Dihydroxyacetone transport via facilitated diffusion (periplasm), no gene assigned.
- 2,3-Dihydroxypropane-1-sulfonate [cytosol] + 0.544679 prot_pool [cytosol] => 2,3-Dihydroxypropane-1-sulfonate [periplasm]. 2,3-dihydroxypropane 1-sulfonate transporter, encoded by yihP.
- Deoxyinosine [periplasm] + H+ [periplasm] + 0.495609 prot_pool [cytosol] => Deoxyinosine [cytosol] + H+ [cytosol]. Deoxyinosine transport in via proton symport (periplasm), encoded by nupG.
- Dimethyl sulfoxide [periplasm] <=> Dimethyl sulfoxide [cytosol]. Dimethyl sulfoxide transport via diffusion (periplasm), no gene assigned.
- H+ [periplasm] + D-Serine [periplasm] + 0.551923 prot_pool [cytosol] => H+ [cytosol] + D-Serine [cytosol]. D-serine transport in via proton symport (periplasm), encoded by cycA.
- Ethanolamine [periplasm] + H+ [periplasm] => Ethanolamine [cytosol] + H+ [cytosol]. Ethanolamine transport in via proton symport, no gene assigned.
- ATP [cytosol] + Ethanesulfonate [periplasm] + H2O [cytosol] + 3.1039 prot_pool [cytosol] => ADP [cytosol] + Ethanesulfonate [cytosol] + H+ [cytosol] + Phosphate [cytosol]. Ethanesulfonate transport via ABC system (periplasm), encoded by ssuC and ssuB and ssuA.
- Ethanol [periplasm] <=> Ethanol [cytosol]. Ethanol reversible transport via diffusion (periplasm), no gene assigned.
- D-Fructose 6-phosphate [periplasm] + 2 Phosphate [cytosol] + 0.540673 prot_pool [cytosol] => D-Fructose 6-phosphate [cytosol] + 2 Phosphate [periplasm]. Fructose-6-phosphate transport via phosphate antiport (periplasm), encoded by uhpT.
- FAD [cytosol] + 0.641677 prot_pool [cytosol] => FAD [periplasm]. FAD transporter, periplasm, encoded by yeeO.
- Formaldehyde [periplasm] <=> Formaldehyde [cytosol]. Formaldehyde transport via diffusion (periplasm), no gene assigned.
- Enterochelin [cytosol] + H+ [periplasm] + 0.462415 prot_pool [cytosol] => Enterochelin [periplasm] + H+ [cytosol]. Enterochelin transport (secretion), encoded by entS.
- FMN [cytosol] + 0.641677 prot_pool [cytosol] => FMN [periplasm]. FMN transporter, periplasm, encoded by yeeO.
- Formate [cytosol] => Formate [periplasm]. Formate transport via diffusion (cytoplasm to periplasm), encoded by focA or focB.
- Fructoselysine [periplasm] + H+ [periplasm] + 0.508301 prot_pool [cytosol] => Fructoselysine [cytosol] + H+ [cytosol]. Fructoselysine transport via proton symport (periplasm), encoded by frlA.
- D-Fructose [periplasm] + Phosphoenolpyruvate [cytosol] + 0.21614 prot_pool [cytosol] => D-Fructose 6-phosphate [cytosol] + Pyruvate [cytosol]. Fructose transport via PEP:Pyr PTS (f6p generating) (periplasm), encoded by manY and manX and ptsI and manZ and ptsH.
- D-Fructose [periplasm] + Phosphoenolpyruvate [cytosol] + 0.220725 prot_pool [cytosol] => D-Fructose 1-phosphate [cytosol] + Pyruvate [cytosol]. D-fructose transport via PEP:Pyr PTS (periplasm), encoded by ptsH and fruA and fruB and ptsI.
- Fumarate [periplasm] <=> Fumarate [cytosol]. Fumarate transport via diffusion in (periplasm), encoded by dauA.
- Fumarate [periplasm] + 2 H+ [periplasm] + 0.485427 prot_pool [cytosol] => Fumarate [cytosol] + 2 H+ [cytosol]. Fumarate transport via proton symport (2 H) (periplasm), encoded by dctA.
- Fluoride [cytosol] + 0.14719 prot_pool [cytosol] => Fluoride [periplasm]. F- efflux transport, encoded by crcB.
- ATP [cytosol] + Sn-Glycero-3-phosphocholine [periplasm] + H2O [cytosol] + 2.05692 prot_pool [cytosol] => ADP [cytosol] + Sn-Glycero-3-phosphocholine [cytosol] + H+ [cytosol] + Phosphate [cytosol]. Sn-glycerol-3-phosphocholine transport via ABC system (periplasm), encoded by ugpC and ugpE and ugpB and ugpA.
- ATP [cytosol] + Sn-Glycero-3-phosphoethanolamine [periplasm] + H2O [cytosol] + 3.8196 prot_pool [cytosol] => ADP [cytosol] + Sn-Glycero-3-phosphoethanolamine [cytosol] + H+ [cytosol] + Phosphate [cytosol]. Sn-glycerol-3-phosphoethanolamine transport via ABC system (periplasm), encoded by ugpC and ugpE and ugpB and ugpA.
- ATP [cytosol] + Glycerophosphoglycerol [periplasm] + H2O [cytosol] + 1.47055 prot_pool [cytosol] => ADP [cytosol] + Glycerophosphoglycerol [cytosol] + H+ [cytosol] + Phosphate [cytosol]. Sn-glycerol-3-phosphoglycerol transport via ABC system (periplasm), encoded by ugpC and ugpE and ugpB and ugpA.
- ATP [cytosol] + Sn-Glycero-3-phospho-1-inositol [periplasm] + H2O [cytosol] + 3.43959 prot_pool [cytosol] => ADP [cytosol] + Sn-Glycero-3-phospho-1-inositol [cytosol] + H+ [cytosol] + Phosphate [cytosol]. Sn-glycerol-3-phosphoethanolamine transport via ABC system (periplasm), encoded by ugpC and ugpE and ugpB and ugpA.
- ATP [cytosol] + Glycerophosphoserine [periplasm] + H2O [cytosol] + 5.08493 prot_pool [cytosol] => ADP [cytosol] + Glycerophosphoserine [cytosol] + H+ [cytosol] + Phosphate [cytosol]. Sn-glycerol-3-phosphoserine transport via ABC system (periplasm), encoded by ugpC and ugpE and ugpB and ugpA.
- D-Glucose 6-phosphate [periplasm] + 2 Phosphate [cytosol] + 0.540673 prot_pool [cytosol] => D-Glucose 6-phosphate [cytosol] + 2 Phosphate [periplasm]. Glucose-6-phosphate transport via phosphate antiport (periplasm), encoded by uhpT.
- L-Galactonate [periplasm] + H+ [periplasm] + 0.528205 prot_pool [cytosol] => L-Galactonate [cytosol] + H+ [cytosol]. L-galactonate transport via proton symport (periplasm), encoded by lgoT.
- D-Galactonate [periplasm] + H+ [periplasm] + 0.502959 prot_pool [cytosol] => D-Galactonate [cytosol] + H+ [cytosol]. D-galactonate transport via proton symport (periplasm), encoded by dgoT.
- Galactitol [periplasm] + Phosphoenolpyruvate [cytosol] + 0.19256 prot_pool [cytosol] => Galactitol 1-phosphate [cytosol] + Pyruvate [cytosol]. Galactitol transport via PEP:Pyr PTS (periplasm), encoded by gatC and ptsH and gatA and gatB and ptsI.
- D-Galactose [periplasm] + H+ [periplasm] + 0.54469 prot_pool [cytosol] => D-Galactose [cytosol] + H+ [cytosol]. D-galactose transport in via proton symport (periplasm), encoded by galP.
- D-Glucosamine 6-phosphate [periplasm] + 2 Phosphate [cytosol] + 0.540673 prot_pool [cytosol] => D-Glucosamine 6-phosphate [cytosol] + 2 Phosphate [periplasm]. D-Glucosamine 6-phosphate transport via phosphate antiport (periplasm), encoded by uhpT.
- D-Glucosamine [periplasm] + Phosphoenolpyruvate [cytosol] + 0.21614 prot_pool [cytosol] => D-Glucosamine 6-phosphate [cytosol] + Pyruvate [cytosol]. D-glucosamine transport via PEP:Pyr PTS (periplasm), encoded by ptsH and ptsI and manZ and manX and manY.
- ATP [cytosol] + D-Glucose [periplasm] + H2O [cytosol] + 2.58124 prot_pool [cytosol] => ADP [cytosol] + D-Glucose [cytosol] + H+ [cytosol] + Phosphate [cytosol]. D-glucose transport via ABC system (periplasm) (EC 3.6.3.17), encoded by mglA and mglC and mglB.
- D-Glucose [periplasm] + H+ [periplasm] + 0.54469 prot_pool [cytosol] => D-Glucose [cytosol] + H+ [cytosol]. D-glucose transport in via proton symport (periplasm), encoded by galP.
- ATP [cytosol] + L-Glutamine [periplasm] + H2O [cytosol] + 2.20811 prot_pool [cytosol] => ADP [cytosol] + L-Glutamine [cytosol] + H+ [cytosol] + Phosphate [cytosol]. L-glutamine transport via ABC system (periplasm) (EC 3.6.3.21), encoded by glnH and glnQ and glnP.
- D-Glyceraldehyde [periplasm] <=> D-Glyceraldehyde [cytosol]. Glyceraldehyde facilitated diffusion (periplasm), encoded by glpF.
- Glycine betaine [cytosol] + H+ [periplasm] + 0.255513 prot_pool [cytosol] => Glycine betaine [periplasm] + H+ [cytosol]. Glycine betaine transport via proton antiport (periplasm), encoded by emrE.
- ATP [cytosol] + Glycerol 2-phosphate [periplasm] + H2O [cytosol] + 2.82445 prot_pool [cytosol] => ADP [cytosol] + Glycerol 2-phosphate [cytosol] + H+ [cytosol] + Phosphate [cytosol]. Sn-Glycerol 2-phosphate transport via ABC system (periplasm), encoded by ugpC and ugpB and ugpE and ugpA.
- ATP [cytosol] + Glycerol 3-phosphate [periplasm] + H2O [cytosol] + 5.18037 prot_pool [cytosol] => ADP [cytosol] + Glycerol 3-phosphate [cytosol] + H+ [cytosol] + Phosphate [cytosol]. Sn-Glycerol 3-phosphate transport via ABC system (periplasm) (EC 3.6.3.20), encoded by ugpA and ugpE and ugpB and ugpC.
- Glycerol 3-phosphate [periplasm] + Phosphate [cytosol] + 0.5375 prot_pool [cytosol] => Glycerol 3-phosphate [cytosol] + Phosphate [periplasm]. Glycerol-3-phosphate : phosphate antiporter (periplasm), encoded by glpT.
- Glycolate [periplasm] + Sodium [periplasm] + 0.632447 prot_pool [cytosol] => Glycolate [cytosol] + Sodium [cytosol]. Glycolate transport via sodium symport (periplasm), encoded by actP.
- Guanine [periplasm] + H+ [periplasm] + 0.522094 prot_pool [cytosol] => Guanine [cytosol] + H+ [cytosol]. Guanine transport in via proton symport (periplasm), encoded by xanP.
- Guanine [periplasm] <=> Guanine [cytosol]. Guanine transport via diffusion (periplasm), encoded by ghxQ or ghxP.
- H2O [periplasm] <=> H2O [cytosol]. H2O transport via diffusion (periplasm), encoded by aqpZ.
- Hydrogen sulfide [cytosol] => Hydrogen sulfide [periplasm]. H2s transport (periplasm), no gene assigned.
- Hydrogen [periplasm] <=> Hydrogen [cytosol]. Hydrogen transport diffusion (periplasm), no gene assigned.
- Myo-Inositol [periplasm] + Sodium [periplasm] + 0.663301 prot_pool [cytosol] => Myo-Inositol [cytosol] + Sodium [cytosol]. Na+/myo-inositol symporter (periplasm), encoded by yidK.
- H+ [periplasm] + Inosine [cytosol] + 0.44703 prot_pool [cytosol] => H+ [cytosol] + Inosine [periplasm]. Inosine transport out via proton antiport (perisplasm), encoded by nepI.
- ATP [cytosol] + H2O [cytosol] + KDO(2)-lipid [cytosol] + 17.6986 prot_pool [cytosol] => ADP [cytosol] + H+ [cytosol] + KDO(2)-lipid [periplasm] + Phosphate [cytosol]. KDO(2)-lipid IV A transport via ABC system (periplasm), encoded by msbA.
- H+ [periplasm] + Lactose [periplasm] + 0.496827 prot_pool [cytosol] => H+ [cytosol] + Lactose [cytosol]. Lactose transport via proton symport (periplasm), encoded by lacY.
- H+ [periplasm] + L-Leucine [periplasm] + 0.493686 prot_pool [cytosol] => H+ [cytosol] + L-Leucine [cytosol]. L-leucine reversible transport via proton symport (periplasm), encoded by brnQ.
- H+ [periplasm] + Lipoate [periplasm] => H+ [cytosol] + Lipoate [cytosol]. Lipoate transport via proton symport (periplasm), no gene assigned.
- ATP [cytosol] + H2O [cytosol] + L-Lysine [periplasm] + 5.62581 prot_pool [cytosol] => ADP [cytosol] + H+ [cytosol] + L-Lysine [cytosol] + Phosphate [cytosol]. L-lysine transport via ABC system (periplasm) (EC 3.6.3.21), encoded by hisQ and hisP and argT and hisM.
- H+ [periplasm] + L-Lysine [periplasm] + 0.572393 prot_pool [cytosol] => H+ [cytosol] + L-Lysine [cytosol]. L-lysine transport in via proton symport (periplasm), encoded by lysP.
- H+ [periplasm] + L-Lyxose [periplasm] + 0.398718 prot_pool [cytosol] => H+ [cytosol] + L-Lyxose [cytosol]. L-Lyxose transport via proton symport (periplasm), encoded by rhaT.
- 2 H+ [periplasm] + D-Malate [periplasm] + 0.485427 prot_pool [cytosol] => 2 H+ [cytosol] + D-Malate [cytosol]. D-Malate transport via proton symport (2 H) (periplasm), encoded by dctA.
- ATP [cytosol] + H2O [cytosol] + Maltohexaose [periplasm] + 2.48687 prot_pool [cytosol] => ADP [cytosol] + H+ [cytosol] + Maltohexaose [cytosol] + Phosphate [cytosol]. Maltohexaose transport via ABC system (periplasm), encoded by malE and malG and malF and malK.
- ATP [cytosol] + H2O [cytosol] + Maltopentaose [periplasm] + 2.49452 prot_pool [cytosol] => ADP [cytosol] + H+ [cytosol] + Maltopentaose [cytosol] + Phosphate [cytosol]. Maltopentaose transport via ABC system (periplasm), encoded by malK and malG and malF and malE.
- ATP [cytosol] + H2O [cytosol] + Maltotriose [periplasm] + 2.04547 prot_pool [cytosol] => ADP [cytosol] + H+ [cytosol] + Maltotriose [cytosol] + Phosphate [cytosol]. Maltotriose transport via ABC system (periplasm) (EC 3.6.3), encoded by malE and malK and malF and malG.
- ATP [cytosol] + H2O [cytosol] + Maltotetraose [periplasm] + 2.50484 prot_pool [cytosol] => ADP [cytosol] + H+ [cytosol] + Maltotetraose [cytosol] + Phosphate [cytosol]. Maltotetraose transport via ABC system (periplasm) (EC 3.6.3), encoded by malF and malG and malE and malK.
- ATP [cytosol] + H2O [cytosol] + Maltose [periplasm] + 59.7724 prot_pool [cytosol] => ADP [cytosol] + H+ [cytosol] + Maltose [cytosol] + Phosphate [cytosol]. Maltose transport via ABC system (periplasm) (EC 3.6.3.19), encoded by malF and malK and malG and malE.
- Maltose [periplasm] + Phosphoenolpyruvate [cytosol] + 0.19176 prot_pool [cytosol] => Maltose 6'-phosphate [cytosol] + Pyruvate [cytosol]. Maltose transport via PEP:Pyr PTS (periplasm), encoded by malX and crr and ptsH and ptsI.
- D-Mannose 6-phosphate [periplasm] + 2 Phosphate [cytosol] + 0.540673 prot_pool [cytosol] => D-Mannose 6-phosphate [cytosol] + 2 Phosphate [periplasm]. Mannose-6-phosphate transport via phosphate antiport (periplasm), encoded by uhpT.
- 2(alpha-D-Mannosyl)-D-glycerate [periplasm] + Phosphoenolpyruvate [cytosol] + 0.184989 prot_pool [cytosol] => 2(alpha-D-Mannosyl-6-phosphate)-D-glycerate [cytosol] + Pyruvate [cytosol]. 2-O-alpha-mannosyl-D-glycerate transport via PEP:Pyr PTS (periplasm), encoded by ptsH and mngA and ptsI.
- D-Mannose [periplasm] + Phosphoenolpyruvate [cytosol] + 0.21614 prot_pool [cytosol] => D-Mannose 6-phosphate [cytosol] + Pyruvate [cytosol]. D-mannose transport via PEP:Pyr PTS (periplasm), encoded by manZ and manY and manX and ptsI and ptsH.
- H+ [periplasm] + Melibiose [cytosol] + 0.454466 prot_pool [cytosol] => H+ [cytosol] + Melibiose [periplasm]. Melibiose transport in via antiport (periplasm), encoded by ydeA.
- Methanol [periplasm] <=> Methanol [cytosol]. Methanol reversible transport via diffusion (periplasm), no gene assigned.
- ATP [cytosol] + H2O [cytosol] + Methylphosphonic acid [periplasm] + 0.0367089 prot_pool [cytosol] => ADP [cytosol] + H+ [cytosol] + Methylphosphonic acid [cytosol] + Phosphate [cytosol]. Methylpshophonic acid abc transporter, encoded by phnE1 and phnD and phnC.
- ATP [cytosol] + H2O [cytosol] + D-Methionine [periplasm] + 2.25141 prot_pool [cytosol] => ADP [cytosol] + H+ [cytosol] + D-Methionine [cytosol] + Phosphate [cytosol]. D-methionine transport via ABC system (periplasm), encoded by metI and metN and metQ.
- H+ [periplasm] + 1-O-methyl-Beta-D-glucuronate [periplasm] + 0.533205 prot_pool [cytosol] => H+ [cytosol] + 1-O-methyl-Beta-D-glucuronate [cytosol]. 1-O-methyl-Beta-D-glucuronate transport via proton symport (periplasm), encoded by uidB.
- ATP [cytosol] + H2O [cytosol] + L-Methionine Sulfoxide [periplasm] => ADP [cytosol] + H+ [cytosol] + L-Methionine Sulfoxide [cytosol] + Phosphate [cytosol]. L-methionine S-oxide transport via ABC system (periplasm), no gene assigned.
- ATP [cytosol] + H2O [cytosol] + L-methionine-R-sulfoxide [periplasm] => ADP [cytosol] + H+ [cytosol] + L-methionine-R-sulfoxide [cytosol] + Phosphate [cytosol]. L-methionine R-oxide transport via ABC system (periplasm), no gene assigned.
- ATP [cytosol] + H2O [cytosol] + L-Methionine [periplasm] + 0.304035 prot_pool [cytosol] => ADP [cytosol] + H+ [cytosol] + L-Methionine [cytosol] + Phosphate [cytosol]. L-methionine transport via ABC system (periplasm), encoded by metI and metQ and metN.
- H+ [periplasm] + S-Methyl-L-methionine [periplasm] + 0.539808 prot_pool [cytosol] => H+ [cytosol] + S-Methyl-L-methionine [cytosol]. S-methylmethionine permease (periplasm), encoded by mmuP.
- ATP [cytosol] + H2O [cytosol] + Methanesulfonate [periplasm] + 1.02182 prot_pool [cytosol] => ADP [cytosol] + H+ [cytosol] + Methanesulfonate [cytosol] + Phosphate [cytosol]. Methanesulfonate transport via ABC system (periplasm), encoded by ssuB and ssuA and ssuC.
- Nicotinate [periplasm] => Nicotinate [cytosol]. Nicotinic acid uptake (periplasm), no gene assigned.
- NMN [periplasm] + 0.288419 prot_pool [cytosol] => NMN [cytosol]. NMN permease (periplasm), encoded by pnuC.
- H2O [cytosol] + NMN [periplasm] => H+ [cytosol] + Nicotinamide [cytosol] + Alpha-D-Ribose 5-phosphate [cytosol]. NMN transport via NMN glycohydrolase (periplasm) (EC 3.2.2.14), no gene assigned.
- 2 H+ [periplasm] + Orotate [periplasm] + 0.485427 prot_pool [cytosol] => 2 H+ [cytosol] + Orotate [cytosol]. Orotate transport via proton symport (2 H) (periplasm), encoded by dctA.
- ATP [cytosol] + H2O [cytosol] + 1,2-didodecanoyl-sn-glycerol 3-phosphate [cytosol] + 7.34529 prot_pool [cytosol] => ADP [cytosol] + H+ [cytosol] + 1,2-didodecanoyl-sn-glycerol 3-phosphate [periplasm] + Phosphate [cytosol]. Phosphatidate transport via ABC system (n-C12:0, periplasm), encoded by msbA.
- ATP [cytosol] + H2O [cytosol] + 1,2-ditetradecanoyl-sn-glycerol 3-phosphate [cytosol] + 7.93606 prot_pool [cytosol] => ADP [cytosol] + H+ [cytosol] + 1,2-ditetradecanoyl-sn-glycerol 3-phosphate [periplasm] + Phosphate [cytosol]. Phosphatidate transport via ABC system (n-C14:0, periplasm), encoded by msbA.
- ATP [cytosol] + H2O [cytosol] + 1,2-ditetradec-7-enoyl-sn-glycerol 3-phosphate [cytosol] + 5.40522 prot_pool [cytosol] => ADP [cytosol] + H+ [cytosol] + 1,2-ditetradec-7-enoyl-sn-glycerol 3-phosphate [periplasm] + Phosphate [cytosol]. Phosphatidate transport via ABC system (n-C14:1, periplasm), encoded by msbA.
- ATP [cytosol] + H2O [cytosol] + 1,2-dihexadecanoyl-sn-glycerol 3-phosphate [cytosol] + 20.3524 prot_pool [cytosol] => ADP [cytosol] + H+ [cytosol] + 1,2-dihexadecanoyl-sn-glycerol 3-phosphate [periplasm] + Phosphate [cytosol]. Phosphatidate transport via ABC system (n-C16:0, periplasm), encoded by msbA.
- ATP [cytosol] + H2O [cytosol] + 1,2-dihexadec-9-enoyl-sn-glycerol 3-phosphate [cytosol] + 6.24529 prot_pool [cytosol] => ADP [cytosol] + H+ [cytosol] + 1,2-dihexadec-9-enoyl-sn-glycerol 3-phosphate [periplasm] + Phosphate [cytosol]. Phosphatidate transport via ABC system (n-C16:1, periplasm), encoded by msbA.
- ATP [cytosol] + H2O [cytosol] + 1,2-dioctadecanoyl-sn-glycerol 3-phosphate [cytosol] + 22.814 prot_pool [cytosol] => ADP [cytosol] + H+ [cytosol] + 1,2-dioctadecanoyl-sn-glycerol 3-phosphate [periplasm] + Phosphate [cytosol]. Phosphatidate transport via ABC system (n-C18:0, periplasm), encoded by msbA.
- ATP [cytosol] + H2O [cytosol] + 1,2-dioctadec-11-enoyl-sn-glycerol 3-phosphate [cytosol] + 7.01471 prot_pool [cytosol] => ADP [cytosol] + H+ [cytosol] + 1,2-dioctadec-11-enoyl-sn-glycerol 3-phosphate [periplasm] + Phosphate [cytosol]. Phosphatidate transport via ABC system (n-C18:1, periplasm), encoded by msbA.
- ATP [cytosol] + H2O [cytosol] + Phosphatidylethanolamine (didodecanoyl, n-C12:0) [cytosol] + 0.298431 prot_pool [cytosol] => ADP [cytosol] + H+ [cytosol] + Phosphatidylethanolamine (didodecanoyl, n-C12:0) [periplasm] + Phosphate [cytosol]. Phosphatidylethanolamine transport via ABC system (n-C12:0, periplasm), encoded by msbA.
- ATP [cytosol] + H2O [cytosol] + Phosphatidylethanolamine (ditetradecanoyl, n-C14:0) [cytosol] + 0.298431 prot_pool [cytosol] => ADP [cytosol] + H+ [cytosol] + Phosphatidylethanolamine (ditetradecanoyl, n-C14:0) [periplasm] + Phosphate [cytosol]. Phosphatidylethanolamine transport via ABC system (n-C14:0, periplasm), encoded by msbA.
- ATP [cytosol] + H2O [cytosol] + Phosphatidylethanolamine (ditetradec-7-enoyl, n-C14:1) [cytosol] + 6.30118 prot_pool [cytosol] => ADP [cytosol] + H+ [cytosol] + Phosphatidylethanolamine (ditetradec-7-enoyl, n-C14:1) [periplasm] + Phosphate [cytosol]. Phosphatidylethanolamine transport via ABC system (n-C14:1, periplasm), encoded by msbA.
- ATP [cytosol] + H2O [cytosol] + Phosphatidylethanolamine (dihexadecanoyl, n-C16:0) [cytosol] + 21.1651 prot_pool [cytosol] => ADP [cytosol] + H+ [cytosol] + Phosphatidylethanolamine (dihexadecanoyl, n-C16:0) [periplasm] + Phosphate [cytosol]. Phosphatidylethanolamine transport via ABC system (n-C16:0, periplasm), encoded by msbA.
- ATP [cytosol] + H2O [cytosol] + Phosphatidylethanolamine (dihexadec-9enoyl, n-C16:1) [cytosol] + 0.298431 prot_pool [cytosol] => ADP [cytosol] + H+ [cytosol] + Phosphatidylethanolamine (dihexadec-9enoyl, n-C16:1) [periplasm] + Phosphate [cytosol]. Phosphatidylethanolamine transport via ABC system (n-C16:1, periplasm), encoded by msbA.
- ATP [cytosol] + H2O [cytosol] + Phosphatidylethanolamine (dioctadecanoyl, n-C18:0) [cytosol] + 23.3918 prot_pool [cytosol] => ADP [cytosol] + H+ [cytosol] + Phosphatidylethanolamine (dioctadecanoyl, n-C18:0) [periplasm] + Phosphate [cytosol]. Phosphatidylethanolamine transport via ABC system (n-C18:0, periplasm), encoded by msbA.
- ATP [cytosol] + H2O [cytosol] + Phosphatidylethanolamine (dioctadec-11-enoyl, n-C18:1) [cytosol] + 8.02392 prot_pool [cytosol] => ADP [cytosol] + H+ [cytosol] + Phosphatidylethanolamine (dioctadec-11-enoyl, n-C18:1) [periplasm] + Phosphate [cytosol]. Phosphatidylethanolamine transport via ABC system (n-C18:1, periplasm), encoded by msbA.
- ATP [cytosol] + H2O [cytosol] + Phosphatidylglycerol (didodecanoyl, n-C12:0) [cytosol] + 5.84969 prot_pool [cytosol] => ADP [cytosol] + H+ [cytosol] + Phosphatidylglycerol (didodecanoyl, n-C12:0) [periplasm] + Phosphate [cytosol]. Phosphatidylglycerol transport via ABC system (n-C12:0, periplasm), encoded by msbA.
- ATP [cytosol] + H2O [cytosol] + Phosphatidylglycerol (ditetradecanoyl, n-C14:0) [cytosol] + 18.6113 prot_pool [cytosol] => ADP [cytosol] + H+ [cytosol] + Phosphatidylglycerol (ditetradecanoyl, n-C14:0) [periplasm] + Phosphate [cytosol]. Phosphatidylglycerol transport via ABC system (n-C14:0, periplasm), encoded by msbA.
- ATP [cytosol] + H2O [cytosol] + Phosphatidylglycerol (ditetradec-7-enoyl, n-C14:1) [cytosol] + 4.84318 prot_pool [cytosol] => ADP [cytosol] + H+ [cytosol] + Phosphatidylglycerol (ditetradec-7-enoyl, n-C14:1) [periplasm] + Phosphate [cytosol]. Phosphatidylglycerol transport via ABC system (n-C14:1, periplasm), encoded by msbA.
- ATP [cytosol] + H2O [cytosol] + Phosphatidylglycerol (dihexadecanoyl, n-C16:0) [cytosol] + 21.3071 prot_pool [cytosol] => ADP [cytosol] + H+ [cytosol] + Phosphatidylglycerol (dihexadecanoyl, n-C16:0) [periplasm] + Phosphate [cytosol]. Phosphatidylglycerol transport via ABC system (n-C16:0, periplasm), encoded by msbA.